4 hydroxyphenylacetate catabolism in an organism or community that the file does not name
Subsystem of B2M17 (sirno/niche_expansion_data), a genome-scale metabolic model of an organism or community that the file does not name. It holds 4 reactions and 1 gene.
The model file names no subsystems; reactions are grouped by the subsystem or pathway that their identifiers have in BiGG, VMH, KEGG or MetaCyc, so a group may be only a fragment of its pathway.

- FADH2 + O2 + 4-Hydroxyphenylacetate -> FAD + H2O + 3-4-Dihydroxyphenylacetate in the cytosol. 4 hydroxyphenylacetate 3 monooxygenase FADH2 (EC 1.14.14.9), no gene assigned.
- O2 + 3-4-Dihydroxyphenylacetate -> H+ + 2-Hydroxy-5-carboxymethylmuconate-Semialdehyde in the cytosol. 3 4 dihydroxyphenylacetate 2 3 dioxygenase (EC 1.13.11.15), no gene assigned.
- 5-Carboxymethyl-2-hydroxymuconate -> 5-Carboxy-2-oxohept-3-enedioate in the cytosol. 5 carboxymethyl 2 hydroxymuconate delta isomerase (EC 5.3.3.10), no gene assigned.
- H+ + 5-Carboxy-2-oxohept-3-enedioate -> CO2 + 2-Hydroxyhepta-2-4-dienedioate in the cytosol. 5 carboxy 2 oxohept 3 enedioate decarboxylation, encoded by SEED_fig_6666666_304719_peg_1652.